Reactions with no subsystem in Bacteroides faecis
Subsystem of 674529.279 (emmamglass/ProbioticsAndWomensHealth), a genome-scale metabolic model of Bacteroides faecis. It holds 111 reactions and 219 genes.
Gene identifiers with a prefix, such as kst:KSMBR1_1896, appear to be sequence matches in KEGG and can belong to other species.

reaction | equation | compartment | EC | gene rule | PMID
Pled | 2 GTP <=> 2 PPi + 2 H+ + cdiGMP | cytosol | 2.7.7.65 | kst:KSMBR1_1896 or pseg:D3H65_14115 or gba:J421_2715 or fln:FLA_1421 or pcm:AY601_2202 or stha:NCTC11429_05170 or ark:D6B99_09295 or ahs:AHALO_0538 or gtl:EP073_00665 or sbx:CA265_01480 or chit:FW415_19480 or tjr:TherJR_1765 or pek:FFJ24_001360 or arac:E0W69_007880 or nko:Niako_1300 or pep:AQ505_20000 or mpc:Mar181_1915 or mzi:HWN40_09105 or agi:FSB73_00420 or acaa:ACAN_0617 or mpur:MARPU_09760 or fgg:FSB75_09435 or arb:A9P82_06070 or mfz:AOB57_012800 | -
Phosphodiesterase (Misleading) | H2O + cdiGMP <=> 5'-Phosphoguanylyl(3'->5')guanosine + H+ | cytosol | 3.1.4.52 | vqi:CCZ37_04540 | -
O3-Acetyl-L-serine acetate-lyase (adding hydrogen sulfide) | H2S2O3 + O-Acetyl-L-serine + trdrd <=> Acetate + Sulfite + trdox + H+ + L-Cysteine | cytosol | 2.5.1.47, 2.5.1.49 | bcae:A4V03_17920 or bxy:BXY_14000 or bth:BT_2387 or btho:Btheta7330_01159 or pfla:Pflav_073950 | -
acetate:[acyl-carrier-protein] ligase (AMP-forming) | ATP + Acetate + ACP <=> PPi + AMP + H+ + Acetyl-ACP | cytosol | 6.2.1.35 | - | -
Hydrogen Sulfide Nadp Oxidoreductase | 3 H2O + NADP + H2S <=> NADPH + 5 H+ + Sulfite | cytosol | - | bcl:ABC0618 | -
Protein biosynthesis | 0.5 L-Alanine + 0.25 L-Arginine + 0.5 L-Asparagine + 0.5 L-Aspartate + 0.05 L-Cysteine + 0.25 L-Glutamine + 0.5 L-Glutamate + 0.5 Glycine + 0.05 L-Histidine + 0.5 L-Isoleucine + 0.5 L-Leucine + 0.5 L-Lysine + 0.25 L-Methionine + 0.5 L-Phenylalanine + 0.25 L-Proline + 0.5 L-Serine + 0.5 L-Threonine + 0.05 L-Tryptophan + 0.25 L-Tyrosine + 0.5 L-Valine + H2O + 20 ATP => Protein biosynthesis + 20 ADP + 20 Phosphate | cytosol | - | - | -
Biomass Reaction | 0.4 Protein biosynthesis + 0.15 RNA transcription + 0.05 DNA replication + 0.05 Lipid + 0.2 Cell Wall polymer + 0.2 Cofactor Pool + 20 H2O + 20 ATP => Biomass + 20 ADP + 20 Phosphate | cytosol | - | - | -
N-Acetylmuramoyl-Ala amidohydrolase | N-Acetylmuramoyl-Ala + H2O <=> N-Acetyl-D-muramoate + L-Alanine | cytosol | 3.5.1.28 | btho:Btheta7330_02977 or btho:Btheta7330_01310 or asb:RATSFB_0177 or btho:Btheta7330_01092 or bpu:BPUM_1158 or bxy:BXY_05110 or kzo:NCTC404_02059 or btho:Btheta7330_01695 or btho:Btheta7330_02739 or bxy:BXY_45280 or pms:KNP414_01230 or btho:Btheta7330_01055 or bth:BT_2141 or cth:Cthe_0605 or agd:FRZ59_04470 or strs:SSAL8618_05020 or aaz:ADJ80_07310 or roc:HF520_02550 or pep:AQ505_07115 or pek:FFJ24_018405 or btho:Btheta7330_05106 or btho:Btheta7330_03247 or boa:Bovatus_01994 or btho:Btheta7330_02327 or sbx:CA265_17880 | -
Glucose 6-Phosphate Dehydrogenase (G6P-A) | 6-O-phosphonato-alpha-D-glucopyranose + NADP <=> NADPH + H+ + 6-phospho-D-glucono-1-5-lactone | cytosol | 1.1.1.49 | bth:BT_1221 | -
Alpha-Amylase, Amy3, Putative / 1,4-Alpha-D-Glucan Glucanohydrolase, Putative | Starch <=> Dextrin | cytosol | 3.2.1.1 | bth:BT_4305 or bth:BT_3698 or badl:BADO_1639 or gyc:GYMC61_1514 | -
2-oxoglutarate synthase | CO2 + H+ + Succinyl-CoA + Reducedferredoxin <=> CoA + 2-Oxoglutarate + Oxidizedferredoxin | cytosol | 1.2.7.3 | bxy:BXY_15350 or cex:CSE_02150 or bcac:CGC64_02605 or bth:BT_2837 or bth:BT_0333 or bcac:CGC64_10290 or bth:BT_0329 or phy:AJ81_02945 | -
(FeFe)-hydrogenase | 2 H+ + 2 Reducedferredoxin <=> 2 Oxidizedferredoxin + H2 | cytosol | 1.12.7.2, 1.12.99.- | dwd:DSCW_39420 or atm:ANT_22050 or ctc:CTC_02417 or mfo:Metfor_0144 | -
RXN-11289 | Isopentenyldiphosphate + DMAPP + H2 <=> PPi + 4 H+ + neryl diphosphate | cytosol | - | - | -
RXN-11280 | neryl diphosphate + 3 H+ <=> neryl cation + PPi | cytosol | - | - | -
RXN-11281 | neryl cation <=> alpha-terpinyl cation + H2 | cytosol | - | - | -
RXN-11287 | alpha-terpinyl cation <=> (-)-beta-Phellandrene + H+ | cytosol | - | - | -
Atp:L-Selenomethione S-Adenosyltransferase | H2O + ATP + Selenomethionine <=> Se-Adenosylselenomethionine + Phosphate + PPi + H+ | cytosol | 2.5.1.6 | bth:BT_3219 | -
Protein N6 Octanoyl Lysine Sulfur Sulfurtransferase | 2 S + S-Adenosyl-L-methionine + Protein N6-(octanoyl)lysine <=> 5'-Deoxyadenosine + Protein N6-(lipoyl)lysine + L-Methionine + H+ | cytosol | - | bth:BT_4192 | -
UDP-N-acetyl-D-glucosamine:protein-O-beta-N-acetyl-D-glucosaminyl transferase | [Protein]-L-serine + UDP-N-acetylglucosamine <=> [Protein]-3-O-(N-acetyl-D-glucosaminyl)-L-serine + UDP | cytosol | 2.4.1.255 | kma:B9H00_16455 or puf:UFO1_2904 or cyp:PCC8801_3267 or aba:Acid345_4728 | -
(S)-2-Acetolactate pyruvate-lyase (carboxylating) | 2-Hydroxyethyl-ThPP + Pyruvate <=> (2S)-2-hydroxy-2-methyl-3-oxobutanoate + TPP | cytosol | 2.2.1.6 | bth:BT_2076 or btho:Btheta7330_00966 | -
(S)-2-Aceto-2-hydroxybutanoate pyruvate-lyase (carboxylating) | 2-Oxobutyrate + 2-Hydroxyethyl-ThPP <=> 2-Aceto-2-hydroxybutanoate + TPP | cytosol | 2.2.1.6 | bth:BT_2076 or btho:Btheta7330_00966 | -
2-Acetolactate pyruvate-lyase (carboxylating) | Pyruvate + 2-Hydroxyethyl-ThPP <=> TPP + ALCTT | cytosol | 2.2.1.6 | bth:BT_2076 or btho:Btheta7330_00966 | -
Melibiose Galactohydrolase (Glc-A) | H2O + Melibiose <=> Galactose + ALPHA-D-GLUCOSE | cytosol | - | bcac:CGC64_03505 or mrub:DEO27_027575 or btho:Btheta7330_05150 or btho:Btheta7330_00053 or btho:Btheta7330_05148 or pep:AQ505_17305 | -
B-Galactosidase | D-Glucose + Galactose => LACT + H2O | cytosol | 3.2.1.108, 3.2.1.23 | lrs:PX52LOC_03356 or bcel:BcellWH2_03602 or pmw:B2K_29645 or marf:CJ739_943 or btho:Btheta7330_03305 or bth:BT_4050 or sbh:SBI_02640 or coc:Coch_1011 or pbk:Back11_57910 or alus:STSP2_02529 or psn:Pedsa_3402 or btho:Btheta7330_02901 or ttj:TTHB032 or btho:Btheta7330_03865 or bth:BT_0983 or ccm:Ccan_15520 or grc:GI584_08315 or lacs:H4075_15315 or ttf:THTE_2820 or fgl:EM308_10875 or vbh:CMV30_05015 or dys:G7050_11075 or btho:Btheta7330_02606 or bcel:BcellWH2_02971 or aex:Astex_3604 or tsc:TSC_c19250 or bth:BT_3293 or btho:Btheta7330_01434 or btho:Btheta7330_03323 or bth:BT_3340 or pgm:PGRAT_12305 | -
4-O-beta-D-mannopyranosyl-D-glucopyranose:phosphate alpha-D-mannosyltransferase | D-Mannose1-phosphate + ALPHA-D-GLUCOSE => (Glc)1 (Man)1 + Phosphate | cytosol | 2.4.1.281 | stq:Spith_0081 or bth:BT_3028 | -
Sn Glycerol 3 Phosphate D Glucose 6 Phosphotransferase | Glycerol-3-phosphate + ALPHA-D-GLUCOSE <=> D-glucose-6-phosphate + Glycerol | cytosol | - | - | -
cardiolipin synthase (periplasmic, n-C18:0) | 2 Phosphatidylglycerol dioctadecanoyl <=> Glycerol + cardiolipin tetraoctadecanoyl | cytosol | - | - | -
cardiolipin hydrolase (periplasm, n-C18:0) | cardiolipin tetraoctadecanoyl + H2O <=> 1,2-dioctadecanoyl-sn-glycerol 3-phosphate + Phosphatidylglycerol dioctadecanoyl | cytosol | - | - | -
stearoyl-1-acylglycerol-3-phosphate O-acyltransferase | H+ + strcoa + 1-octadecanoyl-sn-glycerol 3-phosphate <=> CoA + 1,2-dioctadecanoyl-sn-glycerol 3-phosphate | cytosol | 2.3.1.51 | - | -
Lipid composition | 0.005 Phosphatidylglycerophosphate ditetradecanoyl + 0.005 Diglucosyl-1,2 dipalmitoylglycerol + 0.005 Diglucosyl-1,2 dimyristoylglycerol + 0.005 Monoglucosyl-1,2 dipalmitoylglycerol + 0.005 Phosphatidylglycerophosphate dihexadecanoyl + 0.005 Phosphatidylglycerol dioctadecanoyl + 0.005 Monoglucosyl-1,2 dimyristoylglycerol => Lipid | cytosol | - | - | -
3'(2'),5'-BISPHOSPHATE-NUCLEOTIDASE-RXN | Adenosine 3-5-bisphosphate + H2O => Phosphate + AMP | cytosol | 3.1.3.7 | kst:KSMBR1_2007 or bth:BT_2529 or bth:BT_0411 or dat:HRM2_10850 or bth:BT_3948 or ckr:CKR_1431 | -
ATP:adenylylsulfate 3'-phosphotransferase | ATP + Adenylylselenate <=> 3'-Phosphoadenylylselenate + ADP + H+ | cytosol | 2.7.1.25 | gxl:H845_1736 or aol:S58_11700 or fer:FNB15_04195 or btho:Btheta7330_02965 or rpb:RPB_1042 or aar:Acear_2132 | -
NADH:(quinone-acceptor) oxidoreductase | Vitamin K + NADH + H+ <=> Reduced Vitamin K + NAD | cytosol | 1.6.5.2 | dat:HRM2_16600 or dml:Dmul_08400 or bbp:BBPR_1114 | -
UDP-glucose:ditrans,octacis-undecaprenyl-phosphate glucose phosphotransferase | (2Z,6Z,10Z,14Z,18Z,22Z,26Z,30Z,34E,38E)-3,7,11,15,19,23,27,31,35,39,43-undecamethyltetratetraconta-2,6,10,14,18,22,26,30,34,38,42-undecaen-1-yl phosphate + UDP-glucose <=> alpha-D-Glucopyranosyl-diphospho-ditrans,octacis-undecaprenol + UMP | cytosol | 2.7.8.31 | btho:Btheta7330_02882 or psu:Psesu_2996 or bic:LMTR13_09660 or hrr:HZS55_05840 or pbor:BSF38_00473 | -
tRNA-guanine:queuine tRNA-ribosyltransferase | Base Q + tRNA guanine <=> tRNA queuine + Guanine | cytosol | 2.4.2.29 | bth:BT_0835 or psf:PSE_3210 | -
Cyanoglycoside glucohydrolase | Cyanoglycoside + H2O <=> Cyanohydrin + D-Glucose | cytosol | 3.2.1.21 | salh:HMF8227_00894 or bcac:CGC64_08345 or bth:BT_3300 or bth:BT_4714 or bis:DXK01_002960 or bvu:BVU_0741 or btho:Btheta7330_04719 or dun:FDZ78_00815 or noa:BKM31_32915 or bth:BT_3009 or btho:Btheta7330_01236 or dori:FH5T_15650 or btho:Btheta7330_01140 | -
Dihydrolipoamide Dehydrogenase | Dihydrolipoamide + NAD <=> NADH + H+ + Lipoamide | cytosol | 1.8.1.4 | bth:BT_3186 or bxy:BXY_15190 | -
3-Methyl-2-Oxobutanoate:Lipoamide Oxidoreductase(Decarboxylating And Acceptor-2-Methylpropanoylating) | 3-Methyl-2-oxobutanoate + Lipoamide + H+ => S-(2-Methylpropionyl)-dihydrolipoamide + CO2 | cytosol | 1.2.4.4 | bth:BT_0312 or sta:STHERM_c19760 or app:CAP2UW1_1243 | -
2-oxoisovalerate dehydrogenase, putative / 3-methyl-2-oxobutanoate dehydrogenase, putative / branched-chain alpha-keto acid dehydrogenase E1 alpha subunit, putative | 2-Oxo-3-methylvalerate + H+ + Lipoamide <=> S-(2-Methylbutanoyl)-dihydrolipoamide + CO2 | cytosol | 1.2.4.4 | bth:BT_0312 or sta:STHERM_c19760 or app:CAP2UW1_1243 | -
ATP:N-acetyl-D-hexosamine 1-phosphotransferase | N-Acetyl-D-hexosamine + ATP <=> 2-acetamido-2-deoxy-1-O-phosphonato-alpha-D-glucopyranose + ADP + H+ | cytosol | 2.7.1.162 | blm:BLLJ_1622 | -
ATP:N-acetyl-D-glucosamine 1-phosphotransferase | ATP + N-Acetyl-beta-D-glucosamine <=> ADP + H+ + 2-acetamido-2-deoxy-1-O-phosphonato-alpha-D-glucopyranose | cytosol | 2.7.1.162 | rva:Rvan_3095 or pfus:ADJ77_02985 | -
Aconitate Hydratase, Glyoxysome | Citrate <=> Isocitrate | cytosol | 4.2.1.3 | bth:BT_2072 or hyf:DTO96_101282 | -
1.3.1.10-RXN | Acyl-[acyl-carrier protein] + NADP <=> trans-2,3-Dehydroacyl-[acyl-carrier protein] + NADPH + H+ | cytosol | 1.3.1.10, 1.3.1.104, 1.3.1.39 | bth:BT_4188 | -
Dinucleotide nucleotidohydrolase | Dinucleotide + H2O <=> 2 Mononucleotide + 2 H+ | cytosol | 3.6.1.9 | nah:F5544_28270 | -
Methanol Hydrogen Peroxide Oxidoreductase | Methanol + H2O2 => Formaldehyde + 2 H2O | cytosol | 1.11.1.21, 1.11.1.6, 1.11.1.7 | bth:BT_1971 | -
dTDPglucose 4-epimerase | dTDPglucose <=> dTDP-galactose | cytosol | 5.1.3.2 | pdi:BDI_3839 or bcac:CGC64_13045 or pru:PRU_0450 or bvs:BARVI_07710 or bacq:DOE78_09660 or bic:LMTR13_10810 or bth:BT_0623 | -
biotin carboxylase | Holo-[carboxylase] + ATP + H2CO3 <=> Carboxybiotin-carboxyl-carrier protein + ADP + Phosphate + H+ | cytosol | 6.3.4.14 | boa:Bovatus_01938 or bcac:CGC64_15550 | -
2-dehydro-L-idonate:NADP+ 5-oxidoreductase | 2-Dehydro-D-galactonate + NADP <=> 2,5-diketo-D-gluconate + NADPH + H+ | cytosol | 1.1.1.274 | boa:Bovatus_00010 | -
Cytochrome C Oxidase | O2 + 4 H+ + 4 Cytochrome c2+ <=> 2 H2O + 4 Cytochrome c3+ | cytosol | 1.7.2.1, 1.9.3.1 | pcaf:DSC91_005712 or bub:BW23_2037 or bok:DM82_3668 or hhy:Halhy_4875 or bgo:BM43_1044 or buz:AYM40_01460 | -
GDP-mannose:GlcA-beta-(1->2)-D-Man-alpha-(1->3)-D-Glc-beta-(1->4)-D-Glc-alpha-1-diphospho-ditrans,octacis-undecaprenol 4-beta-mannosyltransferase | D-GlcA-beta-(1->2)-D-Man-alpha-(1->3)-D-Glc-beta-(1->4)-D-Glc-alpha-1-diphospho-ditrans,octacis-undecaprenol + GDP-mannose <=> D-Man-beta-(1,4)- GlcA-beta-(1,2)-D-Man-alpha-(1,3)-D-Glc-beta-(1,4)-Glc-alpha-1-diphosphoundecaprenol + GDP | cytosol | 2.4.1.251 | psn:Pedsa_1026 or mik:FOE78_04005 | -
Udp-N-Acetyl-D-Galactosamine:D-Glucuronyl-N-Acetyl-1,3-Beta-D-Galactosaminylproteoglycan Beta-1,4-N-Acetylgalactosaminyltransferase | D-Glucuronyl-N-acetyl-1,3-beta-D-galactosaminylproteoglycan + UDP-N-acetyl-D-galactosamine <=> N-Acetyl-beta-D-galactosaminyl-1,4-beta-D-glucuronyl-N-acetyl-1,3- beta-D-galactosaminylproteoglycan + UDP | cytosol | 2.4.1.175 | ag:BAC00523 or ifl:C1H71_08995 | -
Purine-Nucleoside:Phosphate Ribosyltransferase | Purine + Ribose 1-phosphate => Nebularine + Phosphate | cytosol | 2.4.2.1 | bth:BT_1881 | -
Monocarboxylic acid amide amidohydrolase | Monocarboxylic acid amide + H2O <=> Carboxylic acid + NH3 | cytosol | 3.5.1.4 | vei:Veis_0353 or lagg:B0E33_10030 | -
R05617_c | 14 Farnesylfarnesylgeraniol + 37 1-4-Dihydroxy-2-naphthoate <=> 47 2dmmq7 + 27 CO2 + 14 PPi + 135 H+ | cytosol | - | btho:Btheta7330_01033 | -
Udp Glucose Nad 6 Oxidoreductase | H2O + NAD + UDP-glucose => NADH + 4 H+ + UDPglucuronate | cytosol | - | btho:Btheta7330_02454 or bth:BT_0599 | -
Alpha-D-Glucuronate:N-Acetyl-Beta-D-Galactosaminyl-(1->4)-Beta-D-Glucuronosyl-Proteoglycan 3-Beta-Glucuronosyltransferase | N-Acetyl-beta-D-galactosaminyl-(1->4)-beta-D- glucuronosylproteoglycan + UDPglucuronate <=> beta-D-Glucuronosyl-(1->3)-N-acetyl-beta-D-galactosaminyl-(1->4)- beta-D-glucuronosylproteoglycan + UDP | cytosol | 2.4.1.226 | ag:BAC00523 or ifl:C1H71_08995 | -
Cellobiose 2-epimerase | beta-Cellobiose <=> D-Glucosyl-D-mannose | cytosol | 5.1.3.11 | fbt:D770_13195 or fnk:E1750_12030 | -
R05659 | 2-Inosose => D-2,3-Diketo 4-deoxy-epi-inositol + H2O | cytosol | - | add:HUW48_22575 | -
Fructokinase | ATP + D-Fructose <=> ADP + H+ + D-fructose-6-phosphate | cytosol | 2.7.1.1, 2.7.1.4 | bme:BMEI1779 or bth:BT_2430 or bth:BT_3305 or bth:BT_1757 | -
[enzyme]-S-sulfanylcysteine:tRNA-uridine sulfurtransferase(ATP-hydrolysing) | tRNA uridine + C15812 + ATP <=> tRNA containing s2U + C15811 + PPi + AMP | cytosol | 2.8.1.4 | btho:Btheta7330_00480 or btho:Btheta7330_04946 or bth:BT_0155 | -
Se-Adenosylselenohomocysteine hydrolase | Se-Adenosylselenohomocysteine + H2O <=> Selenohomocysteine + Adenosine | cytosol | 3.3.1.1 | bth:BT_2797 | -
4-(phosphonooxy)threonine:NAD oxidoreductase | NAD + 4-(Phosphonooxy)-threonine => NADH + CO2 + 3-Amino-2-oxopropyl phosphate | cytosol | 1.1.1.262 | bth:BT_4374 | -
Udp-Glucose:1,2-Diacyl-3-O-(Alpha-D-Glucopyranosyl)-Sn-Glycerol (1->2) Glucosyltransferase | 1,2-Diacyl-3-O-(alpha-D-glucopyranosyl)-sn-glycerol + UDP-glucose <=> Glcalpha1->2Glcalpha1->3acyl2Gro + UDP | cytosol | 2.4.1.208 | dor:Desor_0327 | -
ferreirin:NADP+ oxidoreductase | Dehydroferreirin + NADPH + 2 H+ <=> Ferreirin + NADP | cytosol | 1.3.1.45 | eba:c2A203 or dov:DSCO28_71380 | -
GDP-mannose:D-Glc-beta-(1->4)-Glc-alpha-1-diphospho-ditrans,octacis-undecaprenol 3-alpha-mannosyltransferase | D-Glc-beta-(1->4)-Glc-alpha-1-diphospho-ditrans,octacis-undecaprenol + GDP-mannose <=> D-Man-alpha-(1->3)-D-Glc-beta-(1->4)-D-Glc-alpha-1-diphospho-ditrans,octacis-undecaprenol + GDP | cytosol | 2.4.1.252 | labr:CHH27_23470 | -
Fadh2:Nad+ Oxidoreductase | NADH + FAD + H+ <=> NAD + FADH2 | cytosol | 1.5.1.37 | psil:PMA3_18105 | -
Reduced-Riboflavin:Nad+ Oxidoreductase | NADH + 2 H+ + Riboflavin <=> Reduced riboflavin + NAD | cytosol | 1.5.1.30, 1.5.1.41 | psil:PMA3_18105 | -
tRNA containing 5-carboxymethylaminomethyl-2-thiouridine:oxygenoxidoreductase | tRNA containing cnm5s2U + H2O + O2 <=> tRNA containing 5-aminomethyl-2-thiouridine + H2O2 + Glyoxalate | cytosol | 1.5.3.- | rme:Rmet_1887 | -
S-adenosyl-L-methionine:tRNA 5-methylaminomethyl-2-thiouridinemethyltransferase | tRNA containing 5-aminomethyl-2-thiouridine + S-Adenosyl-L-methionine <=> tRNA containing 5-methylaminomethyl-2-thiouridylate + S-Adenosyl-homocysteine + H+ | cytosol | 2.1.1.61 | rme:Rmet_1887 | -
Histidinol dehydrogenase | H2O + 2 NAD + L-Histidinol <=> 2 NADH + 3 H+ + L-Histidine | cytosol | 1.1.1.23 | tpi:TREPR_3204 or btho:Btheta7330_03162 | -
Glycodeoxycholate amidohydrolase | Glycodeoxycholate + H2O <=> Deoxycholate + Glycine | cytosol | 3.5.1.24 | ops:A8A54_06885 | -
Taurodeoxycholate amidohydrolase | Taurodeoxycholate + H2O <=> Taurine + Deoxycholate | cytosol | 3.5.1.24 | ops:A8A54_06885 | -
rxn03282 | 5beta-Cholestane-3alpha,7alpha,26-triol + NAD <=> 3alpha,7alpha-Dihydroxy-5beta-cholestan-26-al + NADH + H+ | cytosol | 1.1.1.1 | bfr:BF1290 | -
glutathione-disulfide reductase | NADH + H+ + Oxidized glutathione <=> NAD + 2 GSH | cytosol | 1.8.1.7 | llm:llmg_2331 | -
CTP:tRNA cytidylyltransferase | tRNA with a 3' cytidine + CTP <=> tRNA with a 3' CC + PPi + H+ | cytosol | 2.7.7.72 | gfo:GFO_2283 | -
ATP:tRNA adenylyltransferase | tRNA with a 3' CC + ATP <=> tRNA with a 3' CCA end + PPi + H+ | cytosol | 2.7.7.72 | gfo:GFO_2283 | -
Nicotinate Nucleotide Pyrophosphate Phosphoribosyltransferase Carboxylating | H+ + 5 PRPP + 3 Quinolinate => 6 PPi + 13 CO + 3 Nicotinate ribonucleotide | cytosol | - | bth:BT_1560 | -
CDP-Diacylglycerol pyrophostatase (n-C16:0) | CDP-1,2-dihexadecanoylglycerol + H2O <=> 1,2-dihexadecanoyl-sn-glycerol 3-phosphate + CMP + H+ | cytosol | 3.6.1.26 | - | -
Phospholipase A1 (phosphatidate, n-C16:0) (periplasm) | H2O + 1,2-dihexadecanoyl-sn-glycerol 3-phosphate <=> 2-hexadecanoyl-sn-glycerol 3-phosphate + H+ + Palmitate | cytosol | 3.1.1.32 | - | -
Lysophospholipase L2 (2-acylglycerophosphotidate, n-C16:0) | H2O + 2-hexadecanoyl-sn-glycerol 3-phosphate <=> 2 H+ + Glycerol-3-phosphate + Palmitate | cytosol | 3.1.1.5 | - | -
myristoyl-glycerol-3-phosphate O-acyltransferase | Glycerol-3-phosphate + Myristoyl-CoA <=> 1-tetradecanoyl-sn-glycerol 3-phosphate + CoA | cytosol | 2.3.1.15 | - | -
myristoyl-1-acylglycerol-3-phosphate O-acyltransferase | H+ + Myristoyl-CoA + 1-tetradecanoyl-sn-glycerol 3-phosphate <=> CoA + 1,2-ditetradecanoyl-sn-glycerol 3-phosphate | cytosol | 2.3.1.51 | - | -
CDP-diacylglycerol synthetase (n-C14:0) | 1,2-ditetradecanoyl-sn-glycerol 3-phosphate + CTP <=> CDP-1,2-ditetradecanoylglycerol + PPi + H+ | cytosol | 2.7.7.41 | - | -
Phosphatidylglycerol synthase (n-C14:0) | Glycerol-3-phosphate + CDP-1,2-ditetradecanoylglycerol <=> CMP + Phosphatidylglycerophosphate ditetradecanoyl | cytosol | 2.7.8.5 | - | -
Phosphatidate phosphatase (n-C14:0) | H2O + 1,2-ditetradecanoyl-sn-glycerol 3-phosphate <=> Phosphate + H+ + 1,2-Diacyl-sn-glycerol ditetradecanoyl | cytosol | 3.1.3.4 | - | -
myristoyl-UDP-glucosyltransferase (monoglucosyl) | 1,2-Diacyl-sn-glycerol ditetradecanoyl + UDP-glucose <=> Monoglucosyl-1,2 dimyristoylglycerol + UDP | cytosol | - | - | -
myristoyl-UDP-glucosyltransferase (diglucosyl) | UDP-glucose + Monoglucosyl-1,2 dimyristoylglycerol <=> UDP + Diglucosyl-1,2 dimyristoylglycerol | cytosol | - | - | -
Phosphatidylglycerol synthase (n-C16:0) | Glycerol-3-phosphate + CDP-1,2-dihexadecanoylglycerol <=> Phosphatidylglycerophosphate dihexadecanoyl + CMP | cytosol | 2.7.8.5 | - | -
diacylglycerol kinase (n-C16:0) | 1,2-Diacyl-sn-glycerol dihexadecanoyl + ATP <=> ADP + 1,2-dihexadecanoyl-sn-glycerol 3-phosphate | cytosol | 2.7.1.107 | - | -
alcohol dehydrogenase [NAD(P)+] | Fenchyl alcohol + NAD + H+ <=> (S)-(-)-Citronellal + NADH | cytosol | 1.1.1.71 | - | -
Aldehyde Dehydrogenase [Nad(P)+] | H2O + NAD + (S)-(-)-Citronellal <=> NADH + Decanoate | cytosol | 1.2.1.5 | - | -
stearoyl-CoA desaturase (n-C18:0CoA -> n-C18:1CoA) | NADPH + O2 + 2 H+ + strcoa <=> Octadecenoyl-CoA + 2 H2O + NADP | cytosol | - | - | -
Fatty acid oxidation (double bond on even num. carbon), peroxisomal | 8 H2O + 8 NAD + NADPH + 8 O2 + 8 CoA + Octadecenoyl-CoA <=> 8 NADH + NADP + 9 Acetyl-CoA + 8 H2O2 + 8 H+ | cytosol | - | - | -
Fatty acid oxidation (double bond on even num. carbon), peroxisomal | Hexadecenoyl-CoA + 7 H2O + 7 NAD + NADPH + 7 O2 + 7 CoA <=> 7 NADH + NADP + 8 Acetyl-CoA + 7 H2O2 + 7 H+ | cytosol | - | - | -
fatty acid oxidation (double bonds on even num. carbon), peroxisomal | 6 H2O + 6 NAD + NADPH + 6 O2 + 6 CoA + Tetradecenoyl-CoA <=> 6 NADH + NADP + 7 Acetyl-CoA + 6 H2O2 + 6 H+ | cytosol | - | - | -
Cofactor Pool | 0.005 Mn2+ + 0.005 Na+ + 0.005 Ca2+ + 0.005 BIOT + 0.005 PAN + 0.005 Pyridoxol + 0.005 Folate + 0.005 Nicotinamide + 0.005 ABEE + 0.005 Riboflavin + 0.005 Thiamin + 0.005 Co2+ + 0.005 Mg + 0.005 Fe2+ + 0.005 K+ + 0.005 Cl- + 0.005 Acetyl-CoA + 0.0005 CoA + 0.0005 FAD + 0.005 NAD + 0.005 NADH + 0.005 NADP + 0.005 NADPH + 0.005 ATP + 0.005 ADP + 0.5 Phosphate + 0.005 PPi + 0.005 GTP + 0.005 GDP => Cofactor Pool | cytosol | - | - | -
Myristicoyl-CoA desaturase (n-C14:0CoA -> n-C14:1CoA) | NADPH + O2 + 2 H+ + Myristoyl-CoA <=> Tetradecenoyl-CoA + 2 H2O + NADP | cytosol | - | - | -
Teichoic acid biosynthesis | N-Acetyl-beta-D-mannosaminyl-1,4-N-acetyl-D- glucosaminyldiphosphoundecaprenol + CDPglycerol => Teichoic acid + CMP | cytosol | - | - | -
Gram positive cell wall biosynthesis | 1.5 generic peptidoglycan (mass) + 0.05 Teichoic acid => Cell Wall polymer | cytosol | - | - | -
4-Aminobenzoate Hydroxylase | O2 + 2 H+ + ABEE + NADH-P-OR-NOP <=> H2O + CO2 + p-Aminophenol + NAD(P)+ | cytosol | 1.14.13.27 | - | -
RXN0-5473 | 2 H2O + O2 + Urate => CO2 + H2O2 + (S)-(+)-allantoin | cytosol | - | - | -
RNA transcription | 0.5 CTP + 0.5 UTP + 2 ATP + 0.5 GTP + H2O => RNA transcription + 2 ADP + 2 Phosphate + PPi | cytosol | - | - | -
Palmitoyl-CoA desaturase (n-C16:0CoA -> n-C16:1CoA) | NADPH + O2 + 2 H+ + Palmitoyl-CoA <=> 2 H2O + NADP + Hexadecenoyl-CoA | cytosol | - | - | -
Peptidoglycan synthesis | Undecaprenyl-diphospho-N-acetylmuramoyl-(N-acetylglucosamine)-L-alanyl-gamma-D-glutamyl-L-lysyl-D-alanyl-D-alanine + Undecaprenyl-diphospho-N-acetylmuramoyl--N-acetylglucosamine-L-ala-D-glu-meso-2-6-diaminopimeloyl-D-ala-D-ala + 4 ATP + H2O => generic peptidoglycan (mass) + Bactoprenyl diphosphate + 0.5 D-Alanine + 4 ADP + 4 Phosphate | cytosol | - | - | -
palmitoyl-UDP-glucosyltransferase (monoglucosyl) | UDP-glucose + 1,2-Diacyl-sn-glycerol dihexadecanoyl <=> UDP + Monoglucosyl-1,2 dipalmitoylglycerol | cytosol | - | - | -
palmitoyl-UDP-glucosyltransferase (diglucosyl) | UDP-glucose + Monoglucosyl-1,2 dipalmitoylglycerol <=> UDP + Diglucosyl-1,2 dipalmitoylglycerol | cytosol | - | - | -
DNA replication | dATP + 0.5 dCTP + TTP + 0.5 dGTP + 4 ATP + H2O => DNA replication + 4 ADP + 4 Phosphate + PPi | cytosol | - | - | -
nitrite oxidase | O2 + 2 Nitrite => 2 H+ + 2 Nitrate | cytosol | - | - | -
Sodium Pump | H2O [extracellular] + ATP [cytosol] + 2 K+ [extracellular] + 3 Na+ [extracellular] <=> ADP [cytosol] + Phosphate [cytosol] + H+ [cytosol] + 2 K+ [cytosol] + 3 Na+ [cytosol] | several | 3.6.3.9, 7.2.2.l | - | -
ubiquinol:O2 oxidoreductase | O2 + 2 QH2 <=> 2 H2O + 2 Q | cytosol | 1.10.3.10, 1.10.3.11 | - | -
Hydrogen selenide:NADP+ oxidoreductase | 3 H2O + 3 NADPH + Selenide <=> 3 NADP + 10 H+ + Selenite | cytosol | 1.8.1.2 | - | -

Genes: kst:KSMBR1_1896, pseg:D3H65_14115, gba:J421_2715, fln:FLA_1421, pcm:AY601_2202, stha:NCTC11429_05170, ark:D6B99_09295, ahs:AHALO_0538, gtl:EP073_00665, sbx:CA265_01480, chit:FW415_19480, tjr:TherJR_1765, pek:FFJ24_001360, arac:E0W69_007880, nko:Niako_1300, pep:AQ505_20000, mpc:Mar181_1915, mzi:HWN40_09105, agi:FSB73_00420, acaa:ACAN_0617, mpur:MARPU_09760, fgg:FSB75_09435, arb:A9P82_06070, mfz:AOB57_012800, bcae:A4V03_17920, bxy:BXY_14000, bth:BT_2387, btho:Btheta7330_01159, pfla:Pflav_073950, btho:Btheta7330_02977, btho:Btheta7330_01310, asb:RATSFB_0177, btho:Btheta7330_01092, bpu:BPUM_1158, bxy:BXY_05110, kzo:NCTC404_02059, btho:Btheta7330_01695, btho:Btheta7330_02739, bxy:BXY_45280, pms:KNP414_01230, btho:Btheta7330_01055, bth:BT_2141, cth:Cthe_0605, agd:FRZ59_04470, strs:SSAL8618_05020, aaz:ADJ80_07310, roc:HF520_02550, pep:AQ505_07115, pek:FFJ24_018405, btho:Btheta7330_05106, btho:Btheta7330_03247, boa:Bovatus_01994, btho:Btheta7330_02327, sbx:CA265_17880, lrs:PX52LOC_03356, bcel:BcellWH2_03602, pmw:B2K_29645, marf:CJ739_943, btho:Btheta7330_03305, bth:BT_4050, sbh:SBI_02640, coc:Coch_1011, pbk:Back11_57910, alus:STSP2_02529, psn:Pedsa_3402, btho:Btheta7330_02901, ttj:TTHB032, btho:Btheta7330_03865, bth:BT_0983, ccm:Ccan_15520, grc:GI584_08315, lacs:H4075_15315, ttf:THTE_2820, fgl:EM308_10875, vbh:CMV30_05015, dys:G7050_11075, btho:Btheta7330_02606, bcel:BcellWH2_02971, aex:Astex_3604, tsc:TSC_c19250, bth:BT_3293, btho:Btheta7330_01434, btho:Btheta7330_03323, bth:BT_3340, pgm:PGRAT_12305, bth:BT_1221, bth:BT_4305, bth:BT_3698, badl:BADO_1639, gyc:GYMC61_1514, bxy:BXY_15350, cex:CSE_02150, bcac:CGC64_02605, bth:BT_2837, bth:BT_0333, bcac:CGC64_10290, bth:BT_0329, phy:AJ81_02945, bth:BT_3219, bth:BT_4192, kma:B9H00_16455, puf:UFO1_2904, cyp:PCC8801_3267, aba:Acid345_4728, bth:BT_2076, btho:Btheta7330_00966, bcac:CGC64_03505, mrub:DEO27_027575, btho:Btheta7330_05150, btho:Btheta7330_00053, btho:Btheta7330_05148, pep:AQ505_17305, kst:KSMBR1_2007, bth:BT_2529, bth:BT_0411, dat:HRM2_10850, bth:BT_3948, ckr:CKR_1431, gxl:H845_1736, aol:S58_11700, fer:FNB15_04195, btho:Btheta7330_02965, rpb:RPB_1042, aar:Acear_2132, dat:HRM2_16600, dml:Dmul_08400, bbp:BBPR_1114, btho:Btheta7330_02882, psu:Psesu_2996, bic:LMTR13_09660, hrr:HZS55_05840, pbor:BSF38_00473, bth:BT_0835, psf:PSE_3210, bth:BT_0312, sta:STHERM_c19760, app:CAP2UW1_1243, salh:HMF8227_00894, bcac:CGC64_08345, bth:BT_3300, bth:BT_4714, bis:DXK01_002960, bvu:BVU_0741, btho:Btheta7330_04719, dun:FDZ78_00815, noa:BKM31_32915, bth:BT_3009, btho:Btheta7330_01236, dori:FH5T_15650, btho:Btheta7330_01140, bth:BT_3186, bxy:BXY_15190, blm:BLLJ_1622, bth:BT_2072, hyf:DTO96_101282, bth:BT_4188, nah:F5544_28270, bth:BT_1971, pdi:BDI_3839, bcac:CGC64_13045, pru:PRU_0450, bvs:BARVI_07710, bacq:DOE78_09660, bic:LMTR13_10810, bth:BT_0623, boa:Bovatus_01938, bcac:CGC64_15550, boa:Bovatus_00010, pcaf:DSC91_005712, bub:BW23_2037, bok:DM82_3668, hhy:Halhy_4875, bgo:BM43_1044, buz:AYM40_01460, psn:Pedsa_1026, mik:FOE78_04005, ag:BAC00523, ifl:C1H71_08995, stq:Spith_0081, bth:BT_3028, bth:BT_1881, vei:Veis_0353, lagg:B0E33_10030, btho:Btheta7330_01033, btho:Btheta7330_02454, bth:BT_0599, fbt:D770_13195, fnk:E1750_12030, add:HUW48_22575, bme:BMEI1779, bth:BT_2430, bth:BT_3305, bth:BT_1757, vqi:CCZ37_04540, btho:Btheta7330_00480, btho:Btheta7330_04946, bth:BT_0155, bth:BT_2797, bth:BT_4374, dwd:DSCW_39420, atm:ANT_22050, ctc:CTC_02417, mfo:Metfor_0144, dor:Desor_0327, eba:c2A203, dov:DSCO28_71380, labr:CHH27_23470, psil:PMA3_18105, rme:Rmet_1887, bcl:ABC0618, tpi:TREPR_3204, btho:Btheta7330_03162, ops:A8A54_06885, bfr:BF1290, rva:Rvan_3095, pfus:ADJ77_02985, llm:llmg_2331, gfo:GFO_2283, bth:BT_1560